Pyruvate metabolism in an organism or community that the file does not name
Subsystem of TBE6-bin-10_model_KBase_model (celawson87/reverseEcology), a genome-scale metabolic model of an organism or community that the file does not name. It holds 6 reactions and 11 genes.
The model file names no subsystems; reactions are grouped by the subsystem or pathway that their identifiers have in BiGG, VMH, KEGG or MetaCyc, so a group may be only a fragment of its pathway.

reaction | equation | compartment | EC | gene rule | PMID
rxn00251_c0: phosphate oxaloacetate carboxy lyase adding phosphatephosphoenolpyruvate forming | Phosphate + Oxaloacetate + H+ <=> H2O + CO2 + Phosphoenolpyruvate | cytosol_0 | 4.1.1.31 | TBE6-bin-10.genome.CDS.4470 | -
rxn00145_c0: (S)-Lactate:ferricytochrome-c 2-oxidoreductase | 2 Cytochrome c3+ + L-Lactate <=> Pyruvate + 2 H+ + 2 Cytochrome c2+ | cytosol_0 | 1.1.2.3 | TBE6-bin-10.genome.CDS.3841 or TBE6-bin-10.genome.CDS.4453 | -
rxn00147_c0: ATP:pyruvate,water phosphotransferase | H2O + ATP + Pyruvate => Phosphate + AMP + Phosphoenolpyruvate + 3 H+ | cytosol_0 | 2.7.9.2 | TBE6-bin-10.genome.CDS.4631 | -
rxn01274_c0: S Lactoylglutathione hydrolase | H2O + (R)-S-Lactoylglutathione => GSH + H+ + D-Lactate | cytosol_0 | 3.1.2.6 | TBE6-bin-10.genome.CDS.4286 | -
rxn01834_c0: S Lactoylglutathione methylglyoxal lyase isomerizing | (R)-S-Lactoylglutathione <=> GSH + 2-Oxopropanal | cytosol_0 | 4.4.1.5 | TBE6-bin-10.genome.CDS.3209 or TBE6-bin-10.genome.CDS.3441 or TBE6-bin-10.genome.CDS.3442 | -
rxn00330_c0: acetyl CoA glyoxylate C acetyltransferase thioester hydrolysing carboxymethyl forming | H2O + Acetyl-CoA + Glyoxalate => CoA + H+ + L-Malate | cytosol_0 | 2.3.3.9, 4.1.3.2 | TBE6-bin-10.genome.CDS.4444 or TBE6-bin-10.genome.CDS.4445 or TBE6-bin-10.genome.CDS.1516 | -